Aflatoxin biosynthesis in Propionibacterium acnes HL096PA1
Subsystem of Path2Models BMID000000142434, a genome-scale metabolic model of Propionibacterium acnes HL096PA1. It holds 1 reaction and 1 gene.
The model assigns no subsystems; reactions are grouped by the KEGG pathway of their KEGG reaction, so a group may be only a fragment of its pathway. Arrows are two-way because the pipeline did not curate directions.

1. Acetyl-CoA:carbon-dioxide ligase (ADP-forming), EC 6.4.1.2
   H(+) + malonyl-CoA(5-) + ADP + phosphate <=> acetyl-CoA(4-) + ATP + bicarbonate  (intracellular)
   Genes: PAGK_1648